CoA synthesis in Escherichia coli KTE101
Subsystem of AGORA2 Escherichia coli KTE101, a genome-scale metabolic model of Escherichia coli KTE101, version 2.01. It holds 13 reactions and 11 genes.

1. ATP:Pantothenate 4-Phosphotransferase (r0578), EC 2.7.1.33
   ATP + pantetheine ⇌ ADP + H+ + Pantetheine 4-phosphate  (cytosol)
   Genes: 1182700.3.2926_7.peg

2. Phosphopantetheine Adenylyltransferase (Ec 2.7.7.3) (PTPAT)
   ATP + H+ + Pantetheine 4-phosphate → Dephospho-CoA + Diphosphate  (cytosol)
   Genes: 1182700.3.2559_15.peg

3. Dephospho Coenzyme A Kinase (DPCOAK), EC 2.7.1.24
   ATP + Dephospho-CoA → ADP + CoA + H+  (cytosol)
   Genes: 1182700.3.3491_12.peg

4. 2 dehydropantoate formaldehyde lyase 3 methyl 2 oxobutanoate forming (2DHPL)
   2-Dehydropantoate ⇌ 3-methyl-2-oxobutanoate + formaldehyde  (cytosol)
   Genes: A1WM_RS08710

5. 3-methyl-2-oxobutanoate hydroxymethyltransferase (MOHMT), EC 2.1.2.11
   3-methyl-2-oxobutanoate + H2O + 5,10-Methylenetetrahydrofolate → 2-Dehydropantoate + 5,6,7,8-Tetrahydrofolate  (cytosol)
   Genes: 1182700.3.3525.peg

6. 2-dehydropantoate 2-reductase (DPR), EC 1.1.1.169
   2-Dehydropantoate + H+ + NADPH → NADP+ + (R)-Pantoate  (cytosol)
   Genes: 1182700.3.3791.peg

7. pantothenate synthase (PANTS), EC 6.3.2.1
   beta-alanine + ATP + (R)-Pantoate → AMP + H+ + (R)-Pantothenate + Diphosphate  (cytosol)
   Genes: 1182700.3.3524.peg

8. Pantothenate Kinase (PNTK), EC 2.7.1.33
   ATP + (R)-Pantothenate → D-4-Phosphopantothenate + ADP + H+  (cytosol)
   Genes: 1182700.3.2926_7.peg

9. Phosphopantothenate-Cysteine Ligase (PPNCL3), EC 6.3.2.-, 6.3.2.5
   D-4-Phosphopantothenate + ATP + L-cysteine → N-((R)-4-Phosphopantothenoyl)-L-cysteine + AMP + H+ + Diphosphate  (cytosol)
   Genes: A1WM_RS10640

10. Phosphopantothenoylcysteine Decarboxylase (PPCDC), EC 4.1.1.36
   N-((R)-4-Phosphopantothenoyl)-L-cysteine + H+ → CO2 + Pantetheine 4-phosphate  (cytosol)
   Genes: 1182700.3.2564.peg

11. (R)-4-Phosphopantothenate:L-Cysteine Ligase Ec:6.3.2.5 (r0671)
   D-4-Phosphopantothenate + CTP + L-cysteine → N-((R)-4-Phosphopantothenoyl)-L-cysteine + CMP + H+ + Diphosphate  (cytosol)
   Genes: 1182700.3.2564.peg

12. acyl-carrier protein synthase (ACPS1), EC 2.7.8.7
   apoprotein + CoA → acyl carrier protein + H+ + adenosine 3,5-bismonophosphate(4-)  (cytosol)
   Genes: A1WM_RS16005

13. [acyl-carrier-protein] phosphodiesterase (ACPpds), EC 3.1.4.14
   acyl carrier protein + H2O → apoprotein + H+ + Pantetheine 4-phosphate  (cytosol)
   Genes: A1WM_RS05005